Sesquiterpenoid and triterpenoid biosynthesis in Saccharomyces cerevisiae S288C
Subsystem of The Consensus Genome-Scale Metabolic Model of Yeast (hongzhonglu/yeast_GEM_multi_omics_analysis), a genome-scale metabolic model of Saccharomyces cerevisiae S288C. It holds 3 reactions and 2 genes.

1. squalene epoxidase (NAD), EC 1.14.14.17
   H+ + NADH + oxygen + squalene => (S)-2,3-epoxysqualene + H2O + NAD  (endoplasmic reticulum)
   Genes: ERG1

2. squalene epoxidase (NADP), EC 1.14.14.17
   H+ + NADPH + oxygen + squalene => (S)-2,3-epoxysqualene + H2O + NADP(+)  (endoplasmic reticulum)
   Genes: ERG1

3. squalene synthase, EC 2.5.1.21
   2 farnesyl diphosphate + H+ + NADPH => 2 diphosphate + NADP(+) + squalene  (cytoplasm)
   Genes: ERG9

Genes: ERG1, ERG9